N-glycan degradation in an organism or community that the file does not name
Subsystem of universal_model (complicatedZ/CGP), a genome-scale metabolic model of an organism or community that the file does not name. It holds 13 reactions and 21 genes.

1. CMP-N-acetylneuraminate:alpha-N-acetylneuraminyl-2,3-beta-D-galactoside alpha-2,8-N-acetylneuraminyltransferase (ANANBGANANT)
   CMP-N-acetyl-beta-neuraminate(2-) + alpha-N-acetylneuraminosyl-(2->3)-beta-D-galactosyl-(1->4)-beta-D-glucosylceramide(1-) <-> CMP + H+ + GD3  (cytosol)
   Genes: HMPREF0015_RS12560

2. CMP-N-acetylneuraminate:alpha-N-acetylneuraminyl-2,3-beta-D-galactoside alpha-2,8-N-acetylneuraminyltransferase (ANANGAANT)
   alpha-N-Acetylneuraminyl-2,3-beta-D-galactosyl-R + CMP-N-acetyl-beta-neuraminate(2-) <-> CMP + H+ + alpha-N-Acetylneuraminyl-2,8-alpha-N-acetylneuraminyl-2,3-beta-D- galactosyl-R  (cytosol)
   Genes: HMPREF0015_RS12560

3. beta-L-galactose-1-phosphate phosphohydrolase (BGALPPH)
   H2O + D-galactopyranose 1-phosphate <-> phosphate + L-Galactose  (cytosol)
   Genes: WP_042874260.1

4. D-Fuconate hydro-lyase (DFHL)
   D-Fuconate <-> H2O + 2-Dehydro-3-deoxy-D-fuconate  (cytosol)
   Genes: WP_042874240.1

5. UDP-alpha-D-galactose:D-galactosyl-(1->4)-beta-D-glucosyl-R 3-beta-galactosyltransferase (GALGGT)
   UDP-D-galactose(2-) + D-Galactosyl-1,4-beta-D-glucosyl-R <-> H+ + UDP + D-Galactosyl-1,3-beta-D-galactosyl-1,4-beta-D-glucosyl-R  (cytosol)
   Genes: HMPREF0015_RS08310 or WP_004639077.1

6. 1-beta-Aspartyl-N-acetyl-D-glucosaminylamine L-asparaginohydrolase (AAGAAH)
   H2O + N4-(Acetyl-Beta-D-Glucosaminyl)Asparagine <-> N-acetyl-D-glucosamine + L-asparagine  (cytosol)
   Genes: WP_015438564.1

7. Acylneuraminyl hydrolase (ANH)
   N-acetylneuraminate + GT1b <-> H2O + GQ1  (cytosol)
   Genes: BBBR_RS07480 or BBBR_RS09740 or WP_003829861.1

8. Acylneuraminyl hydrolase (ANMNLH)
   H+ + N-acetylneuraminate + D-galactosyl-N-acylsphingosine <-> H2O + N-Acetylneuraminyl-Galactosylceramide  (cytosol)
   Genes: BBBR_RS07480 or BBBR_RS09740 or WP_003829861.1

9. D-Galactosyl-N-acetyl-D-galactosaminyl-(N-acetylneuraminyl)-D- galactosyl-D-glucosylceramide galactohydrolase (GAGDGGCGH)
   H2O + ganglioside GM1 <-> N-Acetyl-D-galactosaminyl-1,4-beta-N-acetylneuraminyl-2,3-alpha-D- galactosyl-1,4-beta-D-glucosylceramide + D-Galactose  (cytosol)
   Genes: BBBR_RS02315 or WP_003828306.1 or BBBR_RS08450 or BBBR_RS00050 or BBBR_RS07885 or WP_032738099.1 or BBBR_RS01870 or WP_003830017.1 or WP_003828493.1

10. alpha-L-fucoside fucohydrolase (AFFH)
   H2O + alpha-L-Fucoside <-> L-fucose + alcohol  (cytosol)
   Genes: TIIST44_RS04340

11. beta-D-mannoside mannohydrolase (BDMMH)
   H2O + beta-D-Mannoside <-> ROH + D-Mannose  (cytosol)
   Genes: TIIST44_RS09355 or WP_002513684.1

12. Dolichyl-beta-D-mannosyl-phosphate dolichylphosphohydrolase (DCLMPDOH)
   10 H2O + Dolichyl phosphate D-mannose, human liver homolog <-> 10 H+ + 10 D-Mannose + dolichyl phosphate(2-)  (cytosol)

13. D-Glucoside glucohydrolase (DGGH), EC 3.2.1.20, 3.2.1.22
   H2O + D-Glucoside <-> D-glucose + ROH  (cytosol)
   Genes: WP_002513684.1 or TIIST44_RS09355

Genes: HMPREF0015_RS12560, WP_042874260.1, WP_042874240.1, HMPREF0015_RS08310, WP_004639077.1, WP_015438564.1, BBBR_RS07480, BBBR_RS09740, WP_003829861.1, BBBR_RS02315, WP_003828306.1, BBBR_RS08450, BBBR_RS00050, BBBR_RS07885, WP_032738099.1, BBBR_RS01870, WP_003830017.1, WP_003828493.1, TIIST44_RS04340, TIIST44_RS09355, WP_002513684.1